# Cardiolipin Biosynthesis CL(19:0cycw7/10:0(3-OH)/10:0/10:0) (SMP0671431)

Organism: Escherichia coli (strain ATCC 55124 / KO11)
Category: Metabolite Pathway / Metabolic
Propagated by homology from SMP0641535

## Summary
Phospholipids are membrane components in E. coli. The major phospholipids of E. coli are phosphatidylethanolamine, phosphatidylglycerol, and cardiolipin. All phospholipids contain sn-glycerol-3-phosphate esterified with fatty acids at the sn-1 and sn-2 positions. The reaction starts from a glycerone phosphate (dihydroxyacetone phosphate) produced in glycolysis. The glycerone phosphate is transformed into an sn-glycerol 3-phosphate (glycerol 3 phosphate) by NADPH-driven glycerol-3-phosphate dehydrogenase. sn-Glycerol 3-phosphate is transformed to a 1-acyl-sn-glycerol 3-phosphate (lysophosphatidic acid). This can be achieved by an sn-glycerol-3-phosphate acyltransferase that interacts either with a long-chain acyl-CoA or with an acyl-[acp]. The 1-acyl-sn-glycerol 3-phosphate is transformed into a 1,2-diacyl-sn-glycerol 3-phosphate (phosphatidic acid) through a 1-acylglycerol-3-phosphate O-acyltransferase. This compound is then converted into a CPD-diacylglycerol through a CTP phosphatidate cytididyltransferase. CPD-diacylglycerol can be transformed either into an L-1-phosphatidylserine or an L-1-phosphatidylglycerol-phosphate through a phosphatidylserine synthase or a phosphatidylglycerophosphate synthase, respectively. The L-1-phosphatidylserine transforms into L-1-phosphatidylethanolamine through a phosphatidylserine decarboxylase. On the other hand, L-1-phosphatidylglycerol-phosphate gets transformed into an L-1-phosphatidyl-glycerol through a phosphatidylglycerophosphatase. These 2 products combine to produce a cardiolipin and an ethanolamine. The L-1 phosphatidyl-glycerol can also interact with cardiolipin synthase resulting in a glycerol and a cardiolipin.